Tyrosine metabolism - Proteus mirabilis HI4320
KEGG pathway pmr00350
Organism: Proteus mirabilis HI4320 (Prokaryotes > Bacteria > Enterobacteria > Proteus)
Genes are placed on KEGG's reference pathway by orthology. The organism may not use every step.
Class: Metabolism > Amino acid metabolism

[Reactions]
  L-Tyrosine <=> 3-(4-Hydroxyphenyl)pyruvate. L-Tyrosine + 2-Oxoglutarate <=> 3-(4-Hydroxyphenyl)pyruvate + L-Glutamate (R00734, EC 2.6.1.1, 2.6.1.57, 2.6.1.9). Catalysed by aspartate aminotransferase: aspC (PMI0764); histidinol-phosphate aminotransferase: hisC (PMI0663), PMI1463; aromatic-amino-acid transaminase: tyrB (PMI2743).
  4-Hydroxyphenylacetate => 3,4-Dihydroxyphenylacetate. 4-Hydroxyphenylacetate + Oxygen + NADH + H+ <=> 3,4-Dihydroxyphenylacetate + NAD+ + H2O (R02698, EC 1.14.14.9). Catalysed by flavin reductase (NADH): hpaC (PMI0246).
  Succinate semialdehyde => Succinate. Succinate semialdehyde + NAD+ + H2O <=> Succinate + NADH + H+ (R00713, EC 1.2.1.16). Catalysed by succinate-semialdehyde dehydrogenase / glutarate-semialdehyde dehydrogenase: gabD (PMI3383).
  Succinate semialdehyde => Succinate. Succinate semialdehyde + NADP+ + H2O <=> Succinate + NADPH + H+ (R00714, EC 1.2.1.16, 1.2.1.79). Catalysed by succinate-semialdehyde dehydrogenase / glutarate-semialdehyde dehydrogenase: gabD.
  3-Hydroxyphenylacetate => 3,4-Dihydroxyphenylacetate. 3-Hydroxyphenylacetate + Oxygen + NADH + H+ <=> 3,4-Dihydroxyphenylacetate + NAD+ + H2O (R03299, EC 1.14.14.9). Catalysed by flavin reductase (NADH): hpaC.
  3,4-Dihydroxyphenylethyleneglycol <=> 3,4-Dihydroxymandelaldehyde. 3,4-Dihydroxyphenylethyleneglycol + NAD+ <=> 3,4-Dihydroxymandelaldehyde + NADH + H+ (R04880, EC 1.1.1.1). Catalysed by S-(hydroxymethyl)glutathione dehydrogenase / alcohol dehydrogenase: adhC (PMI0450); acetaldehyde dehydrogenase / alcohol dehydrogenase: adhE (PMI1486); alcohol dehydrogenase: PMI0657.
